Path2Models BMID000000140335: Methane metabolism
Organism: Prochlorococcus marinus (strain SARG / CCMP1375 / SS120)
14 reactions and 18 genes.
The model assigns no subsystems; reactions are grouped by the KEGG pathway of their KEGG reaction, so a group may be only a fragment of its pathway. Arrows are two-way because the pipeline did not curate directions.

1. D-fructose-1,6-bisphosphate D-glyceraldehyde-3-phosphate-lyase (glycerone-phosphate-forming) (MNXR2184_i), EC 4.1.2.13
   D-fructofuranose 1,6-bisphosphate(4-) <-> D-glyceraldehyde 3-phosphate + glycerone phosphate  (intracellular)
   Genes: Pro0855 or Pro0856

2. D-Fructose-1,6-bisphosphate 1-phosphohydrolase (MNXR39683_i), EC 3.1.3.11
   H2O + D-fructofuranose 1,6-bisphosphate(4-) <-> beta-D-fructofuranose 6-phosphate(2-) + phosphate  (intracellular)
   Genes: Pro0840

3. ATP:D-fructose-6-phosphate 1-phosphotransferase (MNXR39694_i), EC 2.7.1.11
   H(+) + D-fructofuranose 1,6-bisphosphate(4-) + ADP <-> ATP + beta-D-fructofuranose 6-phosphate(2-)  (intracellular)
   Genes: Pro0840

4. Acetate:CoA ligase (AMP-forming) (MNXR453_i), EC 6.2.1.1
   diphosphate(3-) + AMP + acetyl-CoA(4-) <-> CoA + acetate + ATP  (intracellular)
   Genes: Pro1041

5. 3-Phospho-D-glycerate:NAD+ 2-oxidoreductase (MNXR4184_i), EC 1.1.1.95
   H(+) + NADH(2-) + 3-phospho-hydroxypyruvate <-> 3-phospho-D-glycerate + NAD(+)  (intracellular)
   Genes: Pro1436

6. 2-Phospho-D-glycerate 2,3-phosphomutase (MNXR4195_i), EC 5.4.2.1, 5.4.2.4
   3-phospho-D-glycerate <-> 2-phospho-D-glycerate  (intracellular)
   Genes: Pro0515 or Pro1587

7. 2-phospho-D-glycerate hydro-lyase (phosphoenolpyruvate-forming) (MNXR1898_i), EC 4.2.1.11
   H2O + phosphoenolpyruvate <-> 2-phospho-D-glycerate  (intracellular)
   Genes: Pro0235

8. phosphate:oxaloacetate carboxy-lyase (adding phosphate;phosphoenolpyruvate-forming) (MNXR4381_i), EC 4.1.1.31
   H(+) + oxaloacetate + phosphate <-> CO(2) + H2O + phosphoenolpyruvate  (intracellular)
   Genes: Pro1730

9. pyruvate:ferredoxin 2-oxidoreductase (CoA-acetylating) (MNXR56605_i), EC 1.2.7.-, 1.2.7.1
   H(+) + CO(2) + reduced ferredoxin + acetyl-CoA(4-) <-> CoA + oxidized ferredoxin + pyruvate  (intracellular)
   Genes: Pro0401 or Pro0766 or Pro1362 or Pro1372

10. ATP:pyruvate,water phosphotransferase (MNXR4414_i), EC 2.7.9.2
   H2O + pyruvate + ATP <-> 2 H(+) + AMP + phosphoenolpyruvate + phosphate  (intracellular)
   Genes: Pro0923

11. (R)-2-phospho-3-sulfolactate phosphohydrolase (MNXR4481_i), EC 3.1.3.71
   (2R)-2-O-phosphonato-3-sulfonatolactate(4-) + H2O <-> (R)-3-sulfolactate + phosphate  (intracellular)
   Genes: Pro1046

12. L-Serine:glyoxylate aminotransferase (MNXR5465_i), EC 2.6.1.45
   L-serine + glyoxylate <-> glycine + 3-hydroxypyruvate  (intracellular)
   Genes: Pro1037 or Pro0290

13. 5,10-Methylenetetrahydrofolate:glycine hydroxymethyltransferase (MNXR2619_i), EC 2.1.2.1
   (6R)-5,10-methylenetetrahydrofolate + H2O + glycine <-> L-serine + (6S)-5,6,7,8-tetrahydrofolate  (intracellular)
   Genes: Pro0290 or Pro1851

14. 5,10-methylenetetrahydromethanopterin:glycine hydroxymethyltransferase (MNXR18595_i), EC 2.1.2.-, 2.1.2.1
   H2O + glycine + 5,10-methylenetetrahydromethanopterin(3-) <-> L-serine + 5,6,7,8-tetrahydromethanopterin(3-)  (intracellular)
   Genes: Pro0290